Styrene degradation in Neisseria elongata
Subsystem of 495.30 (emmamglass/ProbioticsAndWomensHealth), a genome-scale metabolic model of Neisseria elongata. It holds 3 reactions and 5 genes.
The model file names no subsystems; reactions are grouped by the subsystem or pathway that their identifiers have in BiGG, VMH, KEGG or MetaCyc, so a group may be only a fragment of its pathway.
Identifiers like lagg:B0E33_10030 are KEGG genes, often of other species, which seem to stand in for this genome's matching genes.

- Acrylamide + H2O → Acrylate + NH3 in the cytosol. Acrylamidase (EC 3.5.1.4), encoded by lagg:B0E33_10030 or vei:Veis_0353 or nel:NELON_09105.
- 3-Vinylcatechol + O2 → 2-Hydroxy-6-oxoocta-2,4,7-trienoate + H+ in the cytosol. rxn03704 (EC 1.13.11.2), encoded by ssa:SSA_1584.
- NH3 + PACT → Benzyl cyanide + 2 H2O + H+ in the cytosol. NIT2 (NITRILASE 2) (EC 3.5.5.1), encoded by dar:Daro_3329.

Genes: lagg:B0E33_10030, vei:Veis_0353, nel:NELON_09105, ssa:SSA_1584, dar:Daro_3329